# Cardiolipin Biosynthesis CL(18:1(9Z)/18:1(9Z)/22:6(4Z,7Z,10Z,13Z,16Z,19Z)/18:1(11Z)) (SMP0094560, PW095581)

Organism: Rattus norvegicus
Category: Metabolic

## Description
Cardiolipin (CL) is an important component of the inner mitochondrial membrane where it constitutes about 20% of the total lipid composition. It is essential for the optimal function of numerous enzymes that are involved in mitochondrial energy metabolism (Wikipedia). Cardiolipin biosynthesis occurs mainly in the mitochondria, but there also exists an alternative synthesis route for CDP-diacylglycerol that takes place in the endoplasmic reticulum. This second route may supplement this pathway. All membrane-localized enzymes are coloured dark green in the image. First, dihydroxyacetone phosphate (or glycerone phosphate) from glycolysis is used by the cytosolic enzyme glycerol-3-phosphate dehydrogenase [NAD(+)] to synthesize sn-glycerol 3-phosphate. Second, the mitochondrial outer membrane enzyme glycerol-3-phosphate acyltransferase esterifies an acyl-group to the sn-1 position of sn-glycerol 3-phosphate to form 1-acyl-sn-glycerol 3-phosphate (lysophosphatidic acid or LPA). Third, the enzyme 1-acyl-sn-glycerol-3-phosphate acyltransferase converts LPA into phosphatidic acid (PA or 1,2-diacyl-sn-glycerol 3-phosphate) by esterifying an acyl-group to the sn-2 position of the glycerol backbone. PA is then transferred to the inner mitochondrial membrane to continue cardiolipin synthesis. Fourth, magnesium-dependent phosphatidate cytidylyltransferase catalyzes the conversion of PA into CDP-diacylglycerol. Fifth, CDP-diacylglycerol--glycerol-3-phosphate 3-phosphatidyltransferase synthesizes phosphatidylglycerophosphate (PGP). Sixth, phosphatidylglycerophosphatase and protein-tyrosine phosphatase dephosphorylates PGP to form phosphatidylglycerol (PG). Last, cardiolipin synthase catalyzes the synthesis of cardiolipin by transferring a phosphatidyl group from a second CDP-diacylglycerol to PG. It requires a divalent metal cation cofactor.

## Proteins
Phosphatidate cytidylyltransferase (Cds2, G3V8W2); Phosphatidylglycerophosphatase and protein-tyrosine phosphatase 1 (Ptpmt1, G3V7B6); CDP-diacylglycerol--glycerol-3-phosphate 3-phosphatidyltransferase (Pgs1, D4A5W8); Cardiolipin synthase (CMP-forming) (Crls1, Q5U2V5); Glycerol-3-phosphate dehydrogenase [NAD(+)] (Gpd1l, D3ZAP9); Glycerol-3-phosphate acyltransferase 2, mitochondrial (Gpat2, D3ZI76); 1-acylglycerol-3-phosphate O-acyltransferase 1

## Metabolites
CDP-DG(18:1(9Z)/18:1(9Z)); CDP-DG(22:6(4Z,7Z,10Z,13Z,16Z,19Z)/18:1(11Z)); CL(18:1(9Z)/18:1(9Z)/22:6(4Z,7Z,10Z,13Z,16Z,19Z)/18:1(11Z)); Coenzyme A; Cytidine monophosphate; Cytidine triphosphate; Dihydroxyacetone phosphate; Glycerol 3-phosphate; Hydrogen Ion; LPA(18:1(9Z)/0:0); NAD; NADH; Oleoyl-CoA; PA(18:1(9Z)/18:1(9Z)); PG(18:1(9Z)/18:1(9Z)); PGP(18:1(9Z)/18:1(9Z)); Phosphate; Pyrophosphate; Water

## Reactions and transport
1. NADH + Dihydroxyacetone phosphate + Hydrogen Ion => NAD + Glycerol 3-phosphate; catalyst: Glycerol-3-phosphate dehydrogenase [NAD(+)], cytoplasmic (Gpd1l)
2. Oleoyl-CoA + Glycerol 3-phosphate => Coenzyme A + LPA(18:1(9Z)/0:0); catalyst: Glycerol-3-phosphate acyltransferase 2, mitochondrial (Gpat2)
3. LPA(18:1(9Z)/0:0) + Oleoyl-CoA => Coenzyme A + PA(18:1(9Z)/18:1(9Z)); catalyst: 1-acylglycerol-3-phosphate O-acyltransferase 1
4. Transport: PA(18:1(9Z)/18:1(9Z)) [Mitochondrial Outer Membrane] => PA(18:1(9Z)/18:1(9Z)) [Mitochondrial Inner Membrane]
5. Cytidine triphosphate + PA(18:1(9Z)/18:1(9Z)) => CDP-DG(18:1(9Z)/18:1(9Z)) + Pyrophosphate; catalyst: Phosphatidate cytidylyltransferase (Cds2); EC 2.7.7.41
6. CDP-DG(18:1(9Z)/18:1(9Z)) + Glycerol 3-phosphate => Cytidine monophosphate + PGP(18:1(9Z)/18:1(9Z)); catalyst: CDP-diacylglycerol--glycerol-3-phosphate 3-phosphatidyltransferase (Pgs1); EC 2.7.8.5
7. Water + PGP(18:1(9Z)/18:1(9Z)) => PG(18:1(9Z)/18:1(9Z)) + Phosphate; catalyst: Phosphatidylglycerophosphatase and protein-tyrosine phosphatase 1 (Ptpmt1)
8. CDP-DG(22:6(4Z,7Z,10Z,13Z,16Z,19Z)/18:1(11Z)) + PG(18:1(9Z)/18:1(9Z)) => Cytidine monophosphate + CL(18:1(9Z)/18:1(9Z)/22:6(4Z,7Z,10Z,13Z,16Z,19Z)/18:1(11Z)); catalyst: Cardiolipin synthase (CMP-forming) (Crls1)

## Linked pathways
Glycolysis via Dihydroxyacetone phosphate